AGORA2 Lactobacillus paracasei subsp paracasei Lpp230: Beta-alanine metabolism
Organism: Lactobacillus paracasei subsp paracasei Lpp230
9 reactions and 15 genes.
Reactions are grouped by the subsystem they have in other AGORA2 strains.

reaction | equation | compartment | EC | gene rule | PMID
2,2-iminodipropanoate:NAD+ oxidoreductase (L-alanine-forming) | Alanopine + H2O + NAD+ <-> L-alanine + H+ + NADH + Pyruvate | cytoplasm | - | WP_003563579.1 | -
2,3-diaminopropanoate ammonia-lyase | 2,3-diaminopropionate + H2O <-> 2 Ammonium + Pyruvate | cytoplasm | - | WP_016384996.1 | -
N-(D-1-carboxyethyl)-beta-alanine:NAD+ oxidoreductase(beta-alanine-forming) | beta-Alanopine + H2O + NAD+ <-> beta-alanine + H+ + NADH + Pyruvate | cytoplasm | - | LPP230_RS09040 or WP_016384317.1 | -
beta-Alanyl-N(pai)-methyl-L-histidine hydrolase | Anserine + H2O <-> 3-Methylhistidine + beta-alanine | cytoplasm | - | WP_016384028.1 | -
N-Acetyl-beta-alanine amidohydrolase | H2O + N-Acetyl-beta-alanine <-> Acetate + beta-alanine | cytoplasm | - | WP_003575514.1 or WP_003573361.1 or LPP230_RS12560 or LPP230_RS12415 | -
Aminobutyraldehyde Dehydrogenase | 4-Aminobutanal + H2O + NAD+ -> 4-Aminobutanoate + 2 H+ + NADH | cytoplasm | 1.2.1.-, 1.2.1.19, 1.2.1.3 | WP_016384806.1 or LPP230_RS01050 or WP_016385042.1 or LPP230_RS03530 | -
4-Aminobutyraldehyde:nad[c]+ oxidoreductase | 4-Aminobutanal + H2O + NADP+ <-> 4-Aminobutanoate + 2 H+ + NADPH | cytoplasm | 1.2.1.3 | WP_016384806.1 | -
beta-Alanyl-CoA cmmonia-lyase | beta-Alanyl-CoA <-> H+ + Ammonium + acryloyl-CoA(4-) | cytoplasm | - | WP_003568204.1 or LPP230_RS00240 | -
Beta-Aminopropion Aldehyde:NAD+ Oxidoreductase | beta-Aminopropion aldehyde + H2O + NAD+ -> beta-alanine + 2 H+ + NADH | cytoplasm | - | WP_016384806.1 or LPP230_RS03530 | -